One subsystem of Path2Models BMID000000141323, a genome-scale metabolic model of Streptococcus pasteurianus (strain ATCC 43144 / JCM 5346 / CDC 1723-81): 1 reaction and 2 genes.
The model assigns no subsystems; reactions are grouped by the KEGG pathway of their KEGG reaction, so a group may be only a fragment of its pathway. Arrows are two-way because the pipeline did not curate directions.

1. dTDPglucose 4,6-hydro-lyase, EC 4.2.1.46
   H2O + dTDP-4-dehydro-6-deoxy-alpha-D-glucose <-> dTDP-alpha-D-glucose  (intracellular)
   Genes: SGPB_0694 or MetaCyc_GJYA_757_MONOMER

Subsystem: Biosynthesis of vancomycin group antibiotics